Lysine biosynthesis in Lactobacillus crispatus
Subsystem of Lactobacillus crispatus strain UMNLC7 (Tjmoutinho/Lactobacillus), a genome-scale metabolic model of Lactobacillus crispatus. It holds 7 reactions and 4 genes.
The model file names no subsystems; reactions are grouped by the subsystem or pathway that their identifiers have in BiGG, VMH, KEGG or MetaCyc, so a group may be only a fragment of its pathway.

reaction | equation | compartment | EC | gene rule | PMID
N6-Acetyl-LL-2,6-diaminoheptanedioate amidohydrolase | H2O + N-acetyl-LL-2,6-diaminopimelate ⇌ Acetate + LL-2,6-Diaminopimelate | cytosol | 3.5.1.47 | 47770__SBML_DOTJSBML_DOT__peg_._1636 | -
LL-2,6-Diaminoheptanedioate 2-epimerase | LL-2,6-Diaminopimelate ⇌ meso-2,6-Diaminopimelate | cytosol | 5.1.1.7 | 47770__SBML_DOTJSBML_DOT__peg_._1632 | -
meso-2,6-diaminoheptanedioate carboxy-lyase (L-lysine-forming) | H+ + meso-2,6-Diaminopimelate → CO2 + L-Lysine | cytosol | 4.1.1.20 | 47770__SBML_DOTJSBML_DOT__peg_._1634 | -
UDP-N-acetylmuramoyl-L-alanyl-D-glutamate:(L)-meso-2,6-diaminoheptanedioate gamma-ligase (ADP-forming) | ATP + meso-2,6-Diaminopimelate + UDP-N-acetylmuramoyl-L-alanyl-D-glutamate → ADP + Phosphate + H+ + UDP-N-acetylmuramoyl-L-alanyl-D-gamma-glutamyl-meso-2-6-diaminopimelate | cytosol | 6.3.2.13 | - | -
UDP-N-acetylmuramoyl-L-alanyl-D-glutamyl-meso-2,6-diaminoheptanedioate:D-alanyl-D-alanine ligase(ADP-forming) | ATP + Ala-Ala + UDP-N-acetylmuramoyl-L-alanyl-D-gamma-glutamyl-meso-2-6-diaminopimelate → ADP + Phosphate + H+ + UDP-N-acetylmuramoyl-L-alanyl-D-glutamyl-6-carboxy-L-lysyl-D-alanyl- D-alanine | cytosol | 6.3.2.10, 6.3.2.15 | - | -
rxn03012 | L-2-Amino-6-oxopimelate → H2O + H+ + tetrahydrodipicolinate | cytosol | 3.5.99.- | - | -
Acetyl-CoA:L-2,3,4,5-tetrahydrodipicolinate N2-acetyltransferase | H2O + Acetyl-CoA + tetrahydrodipicolinate ⇌ CoA + L-2-Acetamido-6-oxopimelate | cytosol | 2.3.1.89 | 47770__SBML_DOTJSBML_DOT__peg_._1635 | -